One subsystem of BPE_RA11 (Devlin-Moyer/macaw), a genome-scale metabolic model of an organism or community that the file does not name: 8 reactions and 10 genes.

1. ribulose phosphate 3-epimerase;ribulose-phosphate 3-epimerase;pentose-5-phosphate 3-epimerase, EC 5.1.3.1
   D-ribulose 5-phosphate <=> D-xylulose 5-phosphate  (system)
   Genes: BP3266

2. phosphoglucose isomerase;glucose-6-phosphate isomerase;Glucose-6-phosphate isomerase;glucose 6-phosphate isomerase;phosphohexose isomerase, EC 5.3.1.9
   D-glucose-6-phosphate <=> beta-D-fructofuranose 6-phosphate  (system)
   Genes: BP1971 or BP3142

3. enolase;phosphoglycerate enolase;phosphopyruvate hydratase, EC 4.2.1.11
   2-phospho-D-glycerate <=> phosphoenolpyruvate + H2O  (system)
   Genes: BP2386

4. pyruvate kinase, EC 2.7.1.40
   ADP + phosphoenolpyruvate + H+ => ATP + pyruvate  (system)
   Genes: BP3333

5. glyceraldehyde-3-phosphate dehydrogenase;glyceraldehyde 3-phosphate dehydrogenase;NAD+-dependent glyceraldehyde-3-phosphate dehydrogenase;NAD-dependent glyceraldehyde-3-phosphate dehydrogenase, EC 1.2.1.12
   D-glyceraldehyde 3-phosphate + NAD+ + phosphate <=> 3-phospho-D-glyceroyl-phosphate + NADH + H+  (system)
   Genes: BP1000

6. phosphoglycerate kinase;3-phosphoglycerate kinase, EC 2.7.2.3
   ATP + 3-phospho-D-glycerate <=> ADP + 3-phospho-D-glyceroyl-phosphate  (system)
   Genes: BP0801 or BP1001

7. 2,3-bisphosphoglycerate-dependent phosphoglycerate mutase, EC 5.4.2.11
   2-phospho-D-glycerate <=> 3-phospho-D-glycerate  (system)
   Genes: BP0607

8. alcohol dehydrogenase;ethanol dehydrogenase;NAD-dependent alcohol dehydrogenase;ethanol:NAD+ oxidoreductase, EC 1.1.1.1
   ethanol + NAD+ <=> acetaldehyde + NADH + H+  (system)
   Genes: BP2601

Genes: BP0801, BP1001, BP3266, BP1971, BP3142, BP2386, BP3333, BP1000, BP0607, BP2601

Subsystem: heterolactic fermentation